Pentose phosphate pathway in Streptococcus pneumoniae GA47760
Subsystem of AGORA2 Streptococcus pneumoniae GA47760, a genome-scale metabolic model of Streptococcus pneumoniae GA47760, version 2.01. It holds 17 reactions and 16 genes.

reaction | equation | compartment | EC | gene rule | PMID
EDA_R: 2-dehydro-3-deoxy-D-gluconate-6-phosphate | 2-Dehydro-3-deoxy-D-gluconate 6-phosphate <-> Glyceraldehyde 3-phosphate + Pyruvate | cytosol | 4.1.2.14 | 760846.3.266_1.peg | -
DRPAr: 2-Deoxy-D-ribose-5-phosphate acetaldehyde-lyase | 2-deoxy-D-ribose 5-phosphate(2-) <-> Acetaldehyde + Glyceraldehyde 3-phosphate | cytosol | 4.1.2.4 | CN41_RS06530 | -
TKT1: Transketolase | alpha-D-Ribose 5-phosphate + D-xylulose 5-phosphate(2-) <-> Glyceraldehyde 3-phosphate + Sedoheptulose 7-phosphate | cytosol | 2.2.1.1 | 760846.3.1831_42.peg or 760846.3.1931_43.peg or 760846.3.1932_44.peg | -
TKT2: Transketolase | D-Erythrose 4-phosphate + D-xylulose 5-phosphate(2-) <-> D-Fructose 6-phosphate + Glyceraldehyde 3-phosphate | cytosol | 2.2.1.1 | 760846.3.1831_42.peg or 760846.3.1931_43.peg or 760846.3.1932_44.peg | -
PFK_3: ATPSedoheptulose 7-phosphate 1-phosphotransferase | ATP + Sedoheptulose 7-phosphate -> ADP + H+ + Sedoheptulose 1,7-bisphosphate | cytosol | 2.7.1.11 | CN41_RS06820 | -
FBA3: Sedoheptulose 1,7-bisphosphate D-glyceraldehyde-3-phosphate-lyase | Sedoheptulose 1,7-bisphosphate <-> Dihydroxyacetone phosphate + D-Erythrose 4-phosphate | cytosol | 4.1.2.13 | CN41_RS05500 | -
G6PDH2: glucose 6-phosphate dehydrogenase | D-Glucose 6-phosphate + NADP+ -> 6-phospho-D-glucono-1,5-lactone + H+ + NADPH | cytosol | - | CN41_RS08400 | -
PGL: 6-Phosphogluconolactonase | 6-phospho-D-glucono-1,5-lactone + H2O -> 6-Phospho-D-gluconate + H+ | cytosol | 3.1.1.31 | 760846.3.1342_32.peg | -
GND: Phosphogluconate Dehydrogenase | 6-Phospho-D-gluconate + NADP+ -> CO2 + NADPH + D-ribulose 5-phosphate(2-) | cytosol | 1.1.1.351, 1.1.1.44 | 760846.3.320_18.peg | -
RPE: Ribulose 5-Phosphate 3-Epimerase | D-ribulose 5-phosphate(2-) <-> D-xylulose 5-phosphate(2-) | cytosol | 5.1.3.1 | CN41_RS11815 | -
RPI: Ribose-5-Phosphate Isomerase | alpha-D-Ribose 5-phosphate <-> D-ribulose 5-phosphate(2-) | cytosol | 5.3.1.6 | CN41_RS06460 | -
PPM: Phosphopentomutase | alpha-D-Ribose 1-phosphate <-> alpha-D-Ribose 5-phosphate | cytosol | 5.4.2.-, 5.4.2.2, 5.4.2.7 | CN41_RS06465 | -
PRPPS: Phosphoribosylpyrophosphate Synthetase | ATP + alpha-D-Ribose 5-phosphate <-> AMP + H+ + 5-Phospho-alpha-D-ribose 1-diphosphate | cytosol | 2.7.6.1 | CN41_RS07810 or CN41_RS03095 | -
RBK_L1: L-ribulokinase (L-ribulose) | ATP + L-Ribulose -> ADP + H+ + L-Ribulose 5-phosphate | cytosol | 2.7.1.16 | - | -
XYLTD_Dr: Xylitol Dehydrogenase (D-Xyulose-Forming) | NAD+ + xylitol <-> H+ + NADH + D-xylulose | cytosol | 1.1.1.9 | CN41_RS08540 | -
XYLK: Xylulokinase | ATP + D-xylulose -> ADP + H+ + D-xylulose 5-phosphate(2-) | cytosol | 2.7.1.17 | - | -
r0570: 2-Deoxy-D-Ribose 1-Phosphate 1, 5-Phosphomutase Ec:5.4.2.7 | 2-Deoxy-D-ribose 1-phosphate <-> 2-deoxy-D-ribose 5-phosphate(2-) | cytosol | 5.4.2.7 | CN41_RS06465 | -